Geobacillus thermoglucosidasius genome-scale model (biosustain/p-thermo): genome-scale metabolic model of an organism or community that the file does not name
File g-thermo.xml in the GitHub repository biosustain/p-thermo.

The model has 1069 reactions, 816 metabolites and 675 genes. Metabolites by compartment: cytosol 736, extracellular space 80.

Subsystems (reactions, genes):
- Reactions with no subsystem: 219, 135
- 00230 - Purine metabolism: 62, 74
- 00000 - Exchange reactions: 57, 0
- 00240 - Pyrimidine metabolism: 47, 49
- 00860 - Porphyrin and chlorophyll metabolism: 40, 37
- 00270 - Cysteine and methionine metabolism: 39, 46
- 02000 - Passive transport: 36, 0
- 00061 - Fatty acid biosynthesis: 35, 6
- 00520 - Amino sugar and nucleotide sugar metabolism: 32, 77
- 00620 - Pyruvate metabolism: 28, 55
- 00071 - Fatty acid degradation: 28, 14
- 00280 - Valine, leucine and isoleucine degradation: 28, 37
- 00062 - Fatty acid elongation: 27, 10
- 00630 - Glyoxylate and dicarboxylate metabolism: 26, 45
- 00260 - Glycine, serine and threonine metabolism: 26, 48
- 00720 - Carbon fixation pathways in prokaryotes: 25, 33
- 00650 - Butanoate metabolism: 23, 42
- 00400 - Phenylalanine, tyrosine and tryptophan biosynthesis: 23, 25
- 00010 - Glycolysis / Gluconeogenesis: 22, 79
- Exchange and demand reactions: 22, 0
- 00250 - Alanine, aspartate and glutamate metabolism: 21, 31
- 00640 - Propanoate metabolism: 21, 31
- 00730 - Thiamine metabolism: 20, 12
- 00020 - Citrate cycle (TCA cycle): 19, 29
- 00760 - Nicotinate and nicotinamide metabolism: 19, 17
- 00030 - Pentose phosphate pathway: 19, 19
- 00290 - Valine, leucine and isoleucine biosynthesis: 18, 15
- 00051 - Fructose and mannose metabolism: 18, 16
- 00770 - Pantothenate and CoA biosynthesis: 17, 22
- 00330 - Arginine and proline metabolism: 17, 27
- 00680 - Methane metabolism: 17, 25
- 00670 - One carbon pool by folate: 17, 12
- 00790 - Folate biosynthesis: 16, 11
- 00220 - Arginine biosynthesis: 14, 18
- 00900 - Terpenoid backbone biosynthesis: 14, 13
- 02060 - Phosphotransferase system (PTS): 14, 0
- 00740 - Riboflavin metabolism: 13, 15
- 00710 - Carbon fixation in photosynthetic organisms: 12, 14
- 00052 - Galactose metabolism: 12, 12
- 00500 - Starch and sucrose metabolism: 12, 50
- 00300 - Lysine biosynthesis: 12, 14
- 00550 - Peptidoglycan biosynthesis: 12, 14
- 00564 - Glycerophospholipid metabolism: 12, 5
- 00362 - Benzoate degradation: 10, 22
- 00040 - Pentose and glucuronate interconversions: 10, 15
- 00410 - beta-Alanine metabolism: 9, 23
- 00920 - Sulfur metabolism: 9, 11
- 02010 - ABC transporters: 9, 0
- 00480 - Glutathione metabolism: 8, 9
- 00561 - Glycerolipid metabolism: 8, 19
- 00340 - Histidine metabolism: 8, 9
- 00450 - Selenocompound metabolism: 8, 17
- 00360 - Phenylalanine metabolism: 7, 18
- 00130 - Ubiquinone and other terpenoid-quinone biosynthesis: 7, 15
- 00910 - Nitrogen metabolism: 5, 7
- 00621 - Dioxin degradation: 5, 15
- 00261 - Monobactam biosynthesis: 5, 6
- 00430 - Taurine and hypotaurine metabolism: 4, 6
- 00310 - Lysine degradation: 4, 3
- 00471 - D-Glutamine and D-glutamate metabolism: 4, 5
- 00622 - Xylene degradation: 3, 9
- 00380 - Tryptophan metabolism: 3, 3
- 00332 - Carbapenem biosynthesis: 3, 2
- 00473 - D-Alanine metabolism: 3, 4
- 00460 - Cyanoamino acid metabolism: 3, 4
- 00562 - Inositol phosphate metabolism: 3, 3
- 00350 - Tyrosine metabolism: 3, 9
- 00966 - Glucosinolate biosynthesis: 3, 1
- 00660 - C5-Branched dibasic acid metabolism: 2, 3
- 00072 - Synthesis and degradation of ketone bodies: 2, 3
- 00053 - Ascorbate and aldarate metabolism: 2, 3
- 00401 - Novobiocin biosynthesis: 2, 7
- 00623 - Toluene degradation: 2, 1
- 00780 - Biotin metabolism: 2, 0
- 00791 - Atrazine degradation: 1, 3
- 00960 - Tropane, piperidine and pyridine alkaloid biosynthesis: 1, 6
- 00950 - Isoquinoline alkaloid biosynthesis: 1, 6
- 00254 - Aflatoxin biosynthesis: 1, 3
- 00405 - Phenazine biosynthesis: 1, 2
- 00750 - Vitamin B6 metabolism: 1, 1
- 00970 - Aminoacyl-tRNA biosynthesis: 1, 1
- 00521 - Streptomycin biosynthesis: 1, 2
- Biomass reaction: 1, 0
- 00402 - Benzoxazinoid biosynthesis: 1, 0
- 00627 - Aminobenzoate degradation: 1, 0
- {c}: 1, 0

Biomass reaction biomass: 0.000223 Pyridoxal phosphate + 104.997 Water + 0.0003 Menaquinol + 0.117367 D-Fructose + 0.006411 GDP-mannose + 0.000168 CoA + 0.38917 L-Leucine + 0.03327 Putrescine + 0.08716 L-Histidine + 0.102432 GMP + 0.0012 Pyrophosphate + 0.18652 L-Proline + 0.248575 L-Asparagine + 0.000223 FAD + 0.42128 L-Valine + 0.30102 L-Threonine + 0.16253 L-Phenylalanine + 9.8042e-05 Succinyl-CoA + 0.034003 Fe3+ + 0.000223 S-Adenosyl-L-methionine + 0.133587 AMP + 0.0004 10-Formyltetrahydrofolate + 0.00664912 dCMP + 105.027 ATP + 0.000223 Chorismate + 0.000223 Riboflavin + 0.000279 Acetyl-CoA + 0.360645 L-Glutamate + 0.00867143 dAMP + 0.010725 UDP-glucose + 0.00664912 dGMP + 0.00867143 dTMP + 0.30553 L-Isoleucine + 0.0162 NAD+ + 0.45663 Glycine + 0.57589 L-Alanine + 0.029948 NADH + 0.35521 L-Lysine + 0.248575 L-Aspartate + 0.212236 UDP-D-galactose + 0.003 NADPH + 0.102432 CMP + 0.000223 FMN + 0.20505 L-Arginine + 0.360645 L-Glutamine + 0.20287 L-Serine + 0.0047 NADP+ + 0.000223 Thiamine diphosphate + 0.09317 L-Methionine + 0.11494 L-Tryptophan + 0.11603 L-Tyrosine + 0.12081 L-Cysteine + 0.133587 UMP + 0.7082 Potassium + 0.098 Magnesium + 0.00315 Calcium + 0.045625 UDP-L-arabinose + 0.20437 UDP-D-xylose => 0.472956 UDP + 0.006411 GDP + 104.997 H+ + 104.997 ADP + 104.986 Orthophosphate + 1-(5'-Phosphoribosyl)-5-formamido-4-imidazolecarboxamide